One subsystem of ViNE_precursor (diCenzo-GC/ViNE_Reconstruction), a genome-scale metabolic model of an organism or community that the file does not name: 6 reactions and 6 genes.

1. ferric-chelate reductase
   Root_NADH + 2 Root_FE+3 -> Root_PROTON + 2 Root_FE+2 + Root_NAD  (C)
   Genes: Root_MtrunA17Chr8g0348531

2. ferric-chelate reductase
   NoduleI_NADH + 2 NoduleI_FE+3 -> NoduleI_PROTON + NoduleI_NAD + 2 NoduleI_FE+2  (C)
   Genes: NoduleI_MtrunA17Chr8g0348531

3. ferric-chelate reductase
   NoduleIId_NADH + 2 NoduleIId_FE+3 -> NoduleIId_PROTON + NoduleIId_NAD + 2 NoduleIId_FE+2  (C)
   Genes: NoduleIId_MtrunA17Chr8g0348531

4. ferric-chelate reductase
   NoduleIIp_NADH + 2 NoduleIIp_FE+3 -> NoduleIIp_PROTON + NoduleIIp_NAD + 2 NoduleIIp_FE+2  (C)
   Genes: NoduleIIp_MtrunA17Chr8g0348531

5. ferric-chelate reductase
   NoduleIZ_NADH + 2 NoduleIZ_FE+3 -> NoduleIZ_PROTON + NoduleIZ_NAD + 2 NoduleIZ_FE+2  (C)
   Genes: NoduleIZ_MtrunA17Chr8g0348531

6. ferric-chelate reductase
   NoduleIII_NADH + 2 NoduleIII_FE+3 -> NoduleIII_PROTON + NoduleIII_NAD + 2 NoduleIII_FE+2  (C)
   Genes: NoduleIII_MtrunA17Chr8g0348531

Subsystem: Fe(III)-reduction and Fe(II) transport